mupirocin biosynthesis in an organism or community that the file does not name
Subsystem of GCA_000297775.1 (dienerlab/2026_strain_course), a genome-scale metabolic model of an organism or community that the file does not name. It holds 3 reactions and 7 genes.

1. Malonyl-CoA:[acyl-carrier-protein] S-malonyltransferase (rxn05465_c0), EC 2.3.1.85, 2.3.1.86
   Malonyl-CoA + ACP -> CoA + Malonyl-acyl-carrierprotein-  (cytosol)
   Genes: JH815513_1_159 or JH815513_1_291 or JH815513_1_61 or JH815513_1_62 or JH815514_1_201 or JH815514_1_47

2. malonyl-[acyl-carrier-protein] carboxy-lyase (rxn08861_c0), EC 2.3.1.-, 2.3.1.41, 4.1.1.-
   H+ + Malonyl-acyl-carrierprotein- -> CO2 + Acetyl-ACP  (cytosol)

3. dTDP-4-amino-4,6-dideoxy-D-glucose acetyltransferase (rxn11409_c0), EC 4.6.1.12
   Acetyl-CoA + dTDP-4-amino-4,6-dideoxy-D-galactose -> H+ + CoA + dTDP-4-acetamido-4,6-dideoxy-D-galactose  (cytosol)
   Genes: JH815513_1_291 or JH815513_1_87

Genes: JH815513_1_159, JH815513_1_291, JH815513_1_61, JH815513_1_62, JH815514_1_201, JH815514_1_47, JH815513_1_87